One subsystem of 1262934.0 (lanl/friendlyNets), a genome-scale metabolic model of Prevotella sp. CAG:732: 7 reactions and 8 genes.
The model file names no subsystems; reactions are grouped by the subsystem or pathway that their identifiers have in BiGG, VMH, KEGG or MetaCyc, so a group may be only a fragment of its pathway.

1. ATP:4-amino-5-hydroxymethyl-2-methylpyrimidine 5-phosphotransferase, EC 2.7.1.49
   Toxopyrimidine + ATP -> 4-Amino-5-phosphomethyl-2-methylpyrimidine + ADP + H+  (cytosol)
   Genes: CDD20064.1 or CDD19419.1

2. ATP:4-amino-2-methyl-5-phosphomethylpyrimidine phosphotransferase, EC 2.7.4.7
   ATP + H+ + 4-Amino-5-phosphomethyl-2-methylpyrimidine -> ADP + 4-Amino-2-methyl-5-diphosphomethylpyrimidine  (cytosol)
   Genes: CDD20064.1 or CDD19419.1

3. 2-methyl-4-amino-5-hydroxymethylpyrimidine-diphosphate:4-methyl-5-(2-phosphoethyl)-thiazole 2-methyl-4-aminopyridine-5-methenyltransferase, EC 2.5.1.3
   4-Methyl-5--2-phosphoethyl-thiazole + 4-Amino-2-methyl-5-diphosphomethylpyrimidine -> Thiamine phosphate + PPi  (cytosol)
   Genes: CDD21121.1 or CDD19429.1

4. ATP:thiamin-phosphate phosphotransferase, EC 2.7.4.16
   ATP + H+ + Thiamine phosphate -> ADP + TPP  (cytosol)
   Genes: CDD18745.1

5. thiamine-phosphate diphosphorylase, EC 2.5.1.3
   2-(2-Carboxy-4-methylthiazol-5-yl)ethyl phosphate + 2 H+ + 4-Amino-2-methyl-5-diphosphomethylpyrimidine -> CO2 + PPi + Thiamine phosphate  (cytosol)
   Genes: CDD21121.1 or CDD19429.1

6. thiC (gene name), EC 4.1.99.17
   S-Adenosyl-L-methionine + AIR <-> CO + 5'-Deoxyadenosine + Formate + L-Methionine + H+ + 4-Amino-5-phosphomethyl-2-methylpyrimidine  (cytosol)
   Genes: CDD19427.1

7. 1-Deoxy-D-xylulose-5-phosphate pyruvate-lyase (carboxylating), EC 2.2.1.7
   Pyruvate + H+ + Glyceraldehyde3-phosphate -> CO2 + 1-deoxy-D-xylulose5-phosphate  (cytosol)
   Genes: CDD20862.1 or CDD20180.1

Subsystem: Thiamine metabolism